One subsystem of BT (cumbof/muODE), a genome-scale metabolic model of an organism or community that the file does not name: 4 reactions and 2 genes.

- H2O + phosphoserine → Phosphate + L-Serine in the cytosol. O-phospho-L-serine phosphohydrolase (EC 3.1.3.3), encoded by CP092641_1_3551.
- H2O + D-O-Phosphoserine → Phosphate + D-Serine in the cytosol. D-O-Phosphoserine phosphohydrolase (EC 3.1.3.3), encoded by CP092641_1_3551.
- 2-Oxoglutarate + phosphoserine ⇌ L-Glutamate + 3-Phosphonooxypyruvate in the cytosol. 3-Phosphoserine:2-oxoglutarate aminotransferase (EC 2.6.1.52), encoded by CP092641_1_3879.
- 2-Oxoglutarate + 4-(Phosphonooxy)-threonine ⇌ L-Glutamate + 2-Oxo-3-hydroxy-4-phosphobutanoate in the cytosol. O-Phospho-4-hydroxy-L-threonine:2-oxoglutarate aminotransferase (EC 2.6.1.52), encoded by CP092641_1_3879.

Subsystem: L-serine biosynthesis I